Pathway: Fatty acid biosynthesis - Diaphorobacter sp. JS3050
KEGG pathway dij00061
Organism: Diaphorobacter sp. JS3050 (Prokaryotes > Bacteria > Betaproteobacteria > Diaphorobacter)
Genes are placed on KEGG's reference pathway by orthology. The organism may not use every step.
Only part of this genome's gene assignments is listed here.
Class: Metabolism > Lipid metabolism

Fatty acid biosynthesis, elongation (module M00083, complete in this genome)
1. Acetyl-[acyl-carrier protein] + Malonyl-[acyl-carrier protein] => Acetoacetyl-[acp]. Acetyl-[acyl-carrier protein] + Malonyl-[acyl-carrier protein] <=> Acetoacetyl-[acp] + CO2 + Acyl-carrier protein (R04355, EC 2.3.1.179, 2.3.1.41). Catalysed by 3-oxoacyl-[acyl-carrier-protein] synthase I: fabB (HND92_03070); 3-oxoacyl-[acyl-carrier-protein] synthase II: fabF (HND92_14445).
2. Acetoacetyl-[acp] <=> (3R)-3-Hydroxybutanoyl-[acyl-carrier protein]. Reaction R04533.
3. (3R)-3-Hydroxybutanoyl-[acyl-carrier protein] <=> But-2-enoyl-[acyl-carrier protein]. (3R)-3-Hydroxybutanoyl-[acyl-carrier protein] <=> But-2-enoyl-[acyl-carrier protein] + H2O (R04428, EC 4.2.1.59). Catalysed by 3-hydroxyacyl-[acyl-carrier protein] dehydratase / trans-2-decenoyl-[acyl-carrier protein] isomerase: fabA (HND92_03065); 3-hydroxyacyl-[acyl-carrier-protein] dehydratase: fabZ (HND92_07235).
4. But-2-enoyl-[acyl-carrier protein] <=> Butyryl-[acp]. Butyryl-[acp] + NAD+ <=> But-2-enoyl-[acyl-carrier protein] + NADH + H+ (R04429, EC 1.3.1.9). Catalysed by enoyl-[acyl-carrier protein] reductase I: fabI (HND92_10980). Alternatively: Butyryl-[acp] + NADP+ <=> But-2-enoyl-[acyl-carrier protein] + NADPH + H+ (R04430, EC 1.3.1.10). Catalysed by enoyl-[acyl-carrier protein] reductase I: fabI.
5. Butyryl-[acp] + Malonyl-[acyl-carrier protein] => 3-Oxohexanoyl-[acp]. Butyryl-[acp] + Malonyl-[acyl-carrier protein] <=> 3-Oxohexanoyl-[acp] + CO2 + Acyl-carrier protein (R04952, EC 2.3.1.179, 2.3.1.41). Catalysed by 3-oxoacyl-[acyl-carrier-protein] synthase I: fabB; 3-oxoacyl-[acyl-carrier-protein] synthase II: fabF.
6. 3-Oxohexanoyl-[acp] <=> (3R)-3-Hydroxyhexanoyl-[acyl-carrier protein]. Reaction R04953.
7. (3R)-3-Hydroxyhexanoyl-[acyl-carrier protein] <=> trans-Hex-2-enoyl-[acp]. (3R)-3-Hydroxyhexanoyl-[acyl-carrier protein] <=> trans-Hex-2-enoyl-[acp] + H2O (R04954, EC 4.2.1.59). Catalysed by 3-hydroxyacyl-[acyl-carrier protein] dehydratase / trans-2-decenoyl-[acyl-carrier protein] isomerase: fabA; 3-hydroxyacyl-[acyl-carrier-protein] dehydratase: fabZ.
8. trans-Hex-2-enoyl-[acp] <=> Hexanoyl-[acp]. Hexanoyl-[acp] + NAD+ <=> trans-Hex-2-enoyl-[acp] + NADH + H+ (R04955, EC 1.3.1.9). Catalysed by enoyl-[acyl-carrier protein] reductase I: fabI. Alternatively: Hexanoyl-[acp] + NADP+ <=> trans-Hex-2-enoyl-[acp] + NADPH + H+ (R04956, EC 1.3.1.10). Catalysed by enoyl-[acyl-carrier protein] reductase I: fabI.
9. Hexanoyl-[acp] + Malonyl-[acyl-carrier protein] => 3-Oxooctanoyl-[acp]. Hexanoyl-[acp] + Malonyl-[acyl-carrier protein] <=> 3-Oxooctanoyl-[acp] + CO2 + Acyl-carrier protein (R04957, EC 2.3.1.179, 2.3.1.41). Catalysed by 3-oxoacyl-[acyl-carrier-protein] synthase I: fabB; 3-oxoacyl-[acyl-carrier-protein] synthase II: fabF.
10. 3-Oxooctanoyl-[acp] <=> (3R)-3-Hydroxyoctanoyl-[acyl-carrier protein]. Reaction R04536.
11. (3R)-3-Hydroxyoctanoyl-[acyl-carrier protein] <=> trans-Oct-2-enoyl-[acp]. (3R)-3-Hydroxyoctanoyl-[acyl-carrier protein] <=> trans-Oct-2-enoyl-[acp] + H2O (R04537, EC 4.2.1.59). Catalysed by 3-hydroxyacyl-[acyl-carrier protein] dehydratase / trans-2-decenoyl-[acyl-carrier protein] isomerase: fabA; 3-hydroxyacyl-[acyl-carrier-protein] dehydratase: fabZ.
12. trans-Oct-2-enoyl-[acp] <=> Octanoyl-[acp]. Octanoyl-[acp] + NAD+ <=> trans-Oct-2-enoyl-[acp] + NADH + H+ (R04958, EC 1.3.1.9). Catalysed by enoyl-[acyl-carrier protein] reductase I: fabI. Alternatively: Octanoyl-[acp] + NADP+ <=> trans-Oct-2-enoyl-[acp] + NADPH + H+ (R04959, EC 1.3.1.10). Catalysed by enoyl-[acyl-carrier protein] reductase I: fabI.
13. Octanoyl-[acp] + Malonyl-[acyl-carrier protein] => 3-Oxodecanoyl-[acp]. Octanoyl-[acp] + Malonyl-[acyl-carrier protein] <=> 3-Oxodecanoyl-[acp] + CO2 + Acyl-carrier protein (R04960, EC 2.3.1.179, 2.3.1.41). Catalysed by 3-oxoacyl-[acyl-carrier-protein] synthase I: fabB; 3-oxoacyl-[acyl-carrier-protein] synthase II: fabF.
14. 3-Oxodecanoyl-[acp] <=> (3R)-3-Hydroxydecanoyl-[acyl-carrier protein]. Reaction R04534.
15. (3R)-3-Hydroxydecanoyl-[acyl-carrier protein] <=> trans-Dec-2-enoyl-[acp]. (3R)-3-Hydroxydecanoyl-[acyl-carrier protein] <=> trans-Dec-2-enoyl-[acp] + H2O (R04535, EC 4.2.1.59). Catalysed by 3-hydroxyacyl-[acyl-carrier protein] dehydratase / trans-2-decenoyl-[acyl-carrier protein] isomerase: fabA; 3-hydroxyacyl-[acyl-carrier-protein] dehydratase: fabZ.
16. trans-Dec-2-enoyl-[acp] <=> Decanoyl-[acp]. Decanoyl-[acp] + NAD+ <=> trans-Dec-2-enoyl-[acp] + NADH + H+ (R04961, EC 1.3.1.9). Catalysed by enoyl-[acyl-carrier protein] reductase I: fabI. Alternatively: Decanoyl-[acp] + NADP+ <=> trans-Dec-2-enoyl-[acp] + NADPH + H+ (R04962, EC 1.3.1.10). Catalysed by enoyl-[acyl-carrier protein] reductase I: fabI.
17. Decanoyl-[acp] + Malonyl-[acyl-carrier protein] => 3-Oxododecanoyl-[acp]. Decanoyl-[acp] + Malonyl-[acyl-carrier protein] <=> 3-Oxododecanoyl-[acp] + CO2 + Acyl-carrier protein (R04963, EC 2.3.1.179, 2.3.1.41). Catalysed by 3-oxoacyl-[acyl-carrier-protein] synthase I: fabB; 3-oxoacyl-[acyl-carrier-protein] synthase II: fabF.
18. 3-Oxododecanoyl-[acp] <=> (3R)-3-Hydroxydodecanoyl-[acyl-carrier protein]. Reaction R04964.
19. (3R)-3-Hydroxydodecanoyl-[acyl-carrier protein] <=> trans-Dodec-2-enoyl-[acp]. (3R)-3-Hydroxydodecanoyl-[acyl-carrier protein] <=> trans-Dodec-2-enoyl-[acp] + H2O (R04965, EC 4.2.1.59). Catalysed by 3-hydroxyacyl-[acyl-carrier protein] dehydratase / trans-2-decenoyl-[acyl-carrier protein] isomerase: fabA; 3-hydroxyacyl-[acyl-carrier-protein] dehydratase: fabZ.
20. trans-Dodec-2-enoyl-[acp] <=> Dodecanoyl-[acyl-carrier protein]. Dodecanoyl-[acyl-carrier protein] + NAD+ <=> trans-Dodec-2-enoyl-[acp] + NADH + H+ (R04724, EC 1.3.1.9). Catalysed by enoyl-[acyl-carrier protein] reductase I: fabI. Alternatively: Dodecanoyl-[acyl-carrier protein] + NADP+ <=> trans-Dodec-2-enoyl-[acp] + NADPH + H+ (R04725, EC 1.3.1.10). Catalysed by enoyl-[acyl-carrier protein] reductase I: fabI.
21. Dodecanoyl-[acyl-carrier protein] + Malonyl-[acyl-carrier protein] => 3-Oxotetradecanoyl-[acp]. Dodecanoyl-[acyl-carrier protein] + Malonyl-[acyl-carrier protein] <=> 3-Oxotetradecanoyl-[acp] + CO2 + Acyl-carrier protein (R04726, EC 2.3.1.179, 2.3.1.41). Catalysed by 3-oxoacyl-[acyl-carrier-protein] synthase I: fabB; 3-oxoacyl-[acyl-carrier-protein] synthase II: fabF.
22. 3-Oxotetradecanoyl-[acp] <=> (3R)-3-Hydroxytetradecanoyl-[acyl-carrier protein]. Reaction R04566.
23. (3R)-3-Hydroxytetradecanoyl-[acyl-carrier protein] <=> trans-Tetradec-2-enoyl-[acp]. (3R)-3-Hydroxytetradecanoyl-[acyl-carrier protein] <=> trans-Tetradec-2-enoyl-[acp] + H2O (R04568, EC 4.2.1.59). Catalysed by 3-hydroxyacyl-[acyl-carrier protein] dehydratase / trans-2-decenoyl-[acyl-carrier protein] isomerase: fabA; 3-hydroxyacyl-[acyl-carrier-protein] dehydratase: fabZ.
24. trans-Tetradec-2-enoyl-[acp] <=> Tetradecanoyl-[acp]. Tetradecanoyl-[acp] + NAD+ <=> trans-Tetradec-2-enoyl-[acp] + NADH + H+ (R04966, EC 1.3.1.9). Catalysed by enoyl-[acyl-carrier protein] reductase I: fabI. Alternatively: Tetradecanoyl-[acp] + NADP+ <=> trans-Tetradec-2-enoyl-[acp] + NADPH + H+ (R04967, EC 1.3.1.10). Catalysed by enoyl-[acyl-carrier protein] reductase I: fabI.
25. Tetradecanoyl-[acp] + Malonyl-[acyl-carrier protein] => 3-Oxohexadecanoyl-[acp]. Tetradecanoyl-[acp] + Malonyl-[acyl-carrier protein] <=> 3-Oxohexadecanoyl-[acp] + CO2 + Acyl-carrier protein (R04968, EC 2.3.1.179, 2.3.1.41). Catalysed by 3-oxoacyl-[acyl-carrier-protein] synthase I: fabB; 3-oxoacyl-[acyl-carrier-protein] synthase II: fabF.
26. 3-Oxohexadecanoyl-[acp] <=> (3R)-3-Hydroxypalmitoyl-[acyl-carrier protein]. Reaction R04543.
27. (3R)-3-Hydroxypalmitoyl-[acyl-carrier protein] <=> trans-Hexadec-2-enoyl-[acp]. (3R)-3-Hydroxypalmitoyl-[acyl-carrier protein] <=> trans-Hexadec-2-enoyl-[acp] + H2O (R04544, EC 4.2.1.59). Catalysed by 3-hydroxyacyl-[acyl-carrier protein] dehydratase / trans-2-decenoyl-[acyl-carrier protein] isomerase: fabA; 3-hydroxyacyl-[acyl-carrier-protein] dehydratase: fabZ.
28. trans-Hexadec-2-enoyl-[acp] <=> Hexadecanoyl-[acp]. Hexadecanoyl-[acp] + NAD+ <=> trans-Hexadec-2-enoyl-[acp] + NADH + H+ (R04969, EC 1.3.1.9). Catalysed by enoyl-[acyl-carrier protein] reductase I: fabI. Alternatively: Hexadecanoyl-[acp] + NADP+ <=> trans-Hexadec-2-enoyl-[acp] + NADPH + H+ (R04970, EC 1.3.1.10). Catalysed by enoyl-[acyl-carrier protein] reductase I: fabI.

Further reactions
- Acetyl-CoA <=> Malonyl-CoA. ATP + Acetyl-CoA + HCO3- <=> ADP + Orthophosphate + Malonyl-CoA (R00742, EC 6.4.1.2). Catalysed by acetyl-CoA carboxylase, biotin carboxylase subunit: accC (HND92_16245).
- Malonyl-CoA => Malonyl-[acyl-carrier protein]. Malonyl-CoA + Acyl-carrier protein <=> CoA + Malonyl-[acyl-carrier protein] (R01626, EC 2.3.1.39). Catalysed by [acyl-carrier-protein] S-malonyltransferase: fabD (HND92_14460).
- Hexadecanoic acid => Palmitoyl-CoA. ATP + Hexadecanoic acid + CoA <=> AMP + Palmitoyl-CoA + Diphosphate (R01280, EC 6.2.1.3). Catalysed by long-chain-fatty-acid---CoA ligase: HND92_02785.
- Acyl-[acyl-carrier protein] + Malonyl-[acyl-carrier protein] => 3-Oxoacyl-[acyl-carrier protein]. Acyl-[acyl-carrier protein] + Malonyl-[acyl-carrier protein] <=> 3-Oxoacyl-[acyl-carrier protein] + CO2 + Acyl-carrier protein (R02768, EC 2.3.1.179, 2.3.1.41). Catalysed by 3-oxoacyl-[acyl-carrier-protein] synthase I: fabB; 3-oxoacyl-[acyl-carrier-protein] synthase II: fabF.
- (3R)-3-Hydroxyacyl-[acyl-carrier protein] <=> trans-2,3-Dehydroacyl-[acyl-carrier protein]. (3R)-3-Hydroxyacyl-[acyl-carrier protein] <=> trans-2,3-Dehydroacyl-[acyl-carrier protein] + H2O (R10208, EC 4.2.1.59). Catalysed by 3-hydroxyacyl-[acyl-carrier protein] dehydratase / trans-2-decenoyl-[acyl-carrier protein] isomerase: fabA; 3-hydroxyacyl-[acyl-carrier-protein] dehydratase: fabZ.
- trans-2,3-Dehydroacyl-[acyl-carrier protein] <=> Acyl-[acyl-carrier protein]. Acyl-[acyl-carrier protein] + NAD+ <=> trans-2,3-Dehydroacyl-[acyl-carrier protein] + NADH + H+ (R01403, EC 1.3.1.9). Catalysed by enoyl-[acyl-carrier protein] reductase I: fabI.
- trans-2,3-Dehydroacyl-[acyl-carrier protein] <=> Acyl-[acyl-carrier protein]. Acyl-[acyl-carrier protein] + NADP+ <=> trans-2,3-Dehydroacyl-[acyl-carrier protein] + NADPH + H+ (R01404, EC 1.3.1.10). Catalysed by enoyl-[acyl-carrier protein] reductase I: fabI.
- Hexadecanoyl-[acp] + Malonyl-[acyl-carrier protein] => 3-Oxostearoyl-[acp]. Hexadecanoyl-[acp] + Malonyl-[acyl-carrier protein] <=> 3-Oxostearoyl-[acp] + Acyl-carrier protein + CO2 (R07762, EC 2.3.1.179, 2.3.1.41). Catalysed by 3-oxoacyl-[acyl-carrier-protein] synthase I: fabB; 3-oxoacyl-[acyl-carrier-protein] synthase II: fabF.
- (3R)-3-Hydroxyoctadecanoyl-[acyl-carrier protein] <=> (2E)-Octadecenoyl-[acp]. (3R)-3-Hydroxyoctadecanoyl-[acyl-carrier protein] <=> (2E)-Octadecenoyl-[acp] + H2O (R07764, EC 2.3.1.-, 4.2.1.-). Catalysed by 3-hydroxyacyl-[acyl-carrier-protein] dehydratase: fabZ.
- (2E)-Octadecenoyl-[acp] <=> Octadecanoyl-[acyl-carrier protein]. (2E)-Octadecenoyl-[acp] + NADH + H+ <=> Octadecanoyl-[acyl-carrier protein] + NAD+ (R07765, EC 1.3.1.9). Catalysed by enoyl-[acyl-carrier protein] reductase I: fabI.
- trans-Dec-2-enoyl-[acp] <=> cis-Dec-3-enoyl-[acp] (R07639, EC 5.3.3.14). Catalysed by 3-hydroxyacyl-[acyl-carrier protein] dehydratase / trans-2-decenoyl-[acyl-carrier protein] isomerase: fabA.
- Long-chain fatty acid => Long-chain acyl-CoA. ATP + Long-chain fatty acid + CoA <=> AMP + Diphosphate + Long-chain acyl-CoA (R00390, EC 6.2.1.3). Catalysed by long-chain-fatty-acid---CoA ligase: HND92_02785.

Modules complete in this genome
- beta-Oxidation, acyl-CoA synthesis (M00086)
- Fatty acid biosynthesis, elongation (M00083)
